Organism: Homo sapiens
Category: Metabolic

## Description
A triglyceride (TG, triacylglycerol, TAG, or triacylglyceride) is an ester derived from glycerol and three fatty acids. Triglycerides are the main constituents of body fat in humans and other animals, as well as vegetable fat. They are also present in the blood to enable the bidirectional transference of adipose fat and blood glucose from the liver, and are a major component of human skin oils. (Wikipedia) De novo biosynthesis of triglycerides is also known as the phosphatidic acid pathway, and it is mainly associated with the liver and adipose tissue. All membrane-localized enzymes are coloured dark green in the image. First, dihydroxyacetone phosphate (or glycerone phosphate) from glycolysis is used by the cytosolic enzyme glycerol-3-phosphate dehydrogenase [NAD(+)] to synthesize sn-glycerol 3-phosphate. Second, the mitochondrial outer membrane enzyme glycerol-3-phosphate acyltransferase esterifies an acyl-group to the sn-1 position of sn-glycerol 3-phosphate to form 1-acyl-sn-glycerol 3-phosphate (lysophosphatidic acid or LPA). The next three steps are localized to the endoplasmic reticulum membrane. The enzyme 1-acyl-sn-glycerol-3-phosphate acyltransferase converts LPA into phosphatidic acid (1,2-diacyl-sn-glycerol 3-phosphate) by esterifying an acyl-group to the sn-2 position of the glycerol backbone. Next, magnesium-dependent phosphatidate phosphatase catalyzes the conversion of phosphatidic acid into diacylglycerol. Last, the enzyme diacylglycerol O-acyltransferase synthesizes triacylglycerol from diacylglycerol and a fatty acyl-CoA.

## Proteins
Glycerol-3-phosphate acyltransferase 1, mitochondrial (GPAM, Q9HCL2); Glycerol-3-phosphate dehydrogenase [NAD(+)], cytoplasmic (GPD1, P21695); 1-acyl-sn-glycerol-3-phosphate acyltransferase alpha (AGPAT1, Q99943); Diacylglycerol O-acyltransferase 1 (DGAT1, O75907); Phosphatidate phosphatase LPIN1 (LPIN1, Q14693)

## Metabolites
Coenzyme A; DG(i-20:0/i-14:0/0:0); Dihydroxyacetone phosphate; Glycerol 3-phosphate; Hydrogen Ion; Isoeicosanoyl-CoA; Isotetradecanoyl-CoA; LPA(i-20:0/0:0); NAD; NADH; Nonadecanoyl-CoA; PA(i-20:0/i-14:0); Phosphate; TG(i-20:0/i-14:0/19:0); Water

## Reactions and transport
1. NADH + Dihydroxyacetone phosphate + Hydrogen Ion => NAD + Glycerol 3-phosphate; enzyme: Glycerol-3-phosphate dehydrogenase [NAD(+)], cytoplasmic (GPD1)
2. Isoeicosanoyl-CoA + Glycerol 3-phosphate => Coenzyme A + LPA(i-20:0/0:0); enzyme: Glycerol-3-phosphate acyltransferase 1, mitochondrial (GPAM)
3. LPA(i-20:0/0:0) + Isotetradecanoyl-CoA => Coenzyme A + PA(i-20:0/i-14:0); enzyme: 1-acyl-sn-glycerol-3-phosphate acyltransferase alpha (AGPAT1)
4. Water + PA(i-20:0/i-14:0) => Phosphate + DG(i-20:0/i-14:0/0:0); enzyme: Phosphatidate phosphatase LPIN1 (LPIN1)
5. Nonadecanoyl-CoA + DG(i-20:0/i-14:0/0:0) => Coenzyme A + TG(i-20:0/i-14:0/19:0); enzyme: Diacylglycerol O-acyltransferase 1 (DGAT1)

## Linked pathways
Glycolysis via Dihydroxyacetone phosphate

## References
PMID 18238778, PMID 21873652, PMID 16214399, PMID 8944226, PMID 24549054, PMID 7772607, PMID 14702039, PMID 17974005

Pathway: De Novo Triacylglycerol Biosynthesis TG(i-20:0/i-14:0/19:0) (SMP0040425, PW041329)